De Novo Triacylglycerol Biosynthesis TG(20:0/22:2(13Z,16Z)/22:1(13Z)) (SMP0019280, PW020155)

Organism: Homo sapiens
Category: Metabolite Pathway / Metabolic

Summary:
A triglyceride (TG, triacylglycerol, TAG, or triacylglyceride) is an ester derived from glycerol and three fatty acids. Triglycerides are the main constituents of body fat in humans and other animals, as well as vegetable fat. They are also present in the blood to enable the bidirectional transference of adipose fat and blood glucose from the liver, and are a major component of human skin oils. (Wikipedia) De novo biosynthesis of triglycerides is also known as the phosphatidic acid pathway, and it is mainly associated with the liver and adipose tissue. All membrane-localized enzymes are coloured dark green in the image. First, dihydroxyacetone phosphate (or glycerone phosphate) from glycolysis is used by the cytosolic enzyme glycerol-3-phosphate dehydrogenase [NAD(+)] to synthesize sn-glycerol 3-phosphate. Second, the mitochondrial outer membrane enzyme glycerol-3-phosphate acyltransferase esterifies an acyl-group to the sn-1 position of sn-glycerol 3-phosphate to form 1-acyl-sn-glycerol 3-phosphate (lysophosphatidic acid or LPA). The next three steps are localized to the endoplasmic reticulum membrane. The enzyme 1-acyl-sn-glycerol-3-phosphate acyltransferase converts LPA into phosphatidic acid (1,2-diacyl-sn-glycerol 3-phosphate) by esterifying an acyl-group to the sn-2 position of the glycerol backbone. Next, magnesium-dependent phosphatidate phosphatase catalyzes the conversion of phosphatidic acid into diacylglycerol. Last, the enzyme diacylglycerol O-acyltransferase synthesizes triacylglycerol from diacylglycerol and a fatty acyl-CoA.

Reactions:
1. NADH + Dihydroxyacetone phosphate + Hydrogen Ion => NAD + Glycerol 3-phosphate; enzyme: Glycerol-3-phosphate dehydrogenase [NAD(+)], cytoplasmic (GPD1)
2. Eicosanoyl-CoA + Glycerol 3-phosphate => Coenzyme A + LPA(20:0/0:0); enzyme: Glycerol-3-phosphate acyltransferase 1, mitochondrial (GPAM)
3. LPA(20:0/0:0) + Docosadienoyl-CoA => Coenzyme A + PA(20:0/22:2(13Z,16Z)); enzyme: 1-acyl-sn-glycerol-3-phosphate acyltransferase alpha (AGPAT1)
4. Water + PA(20:0/22:2(13Z,16Z)) => DG(20:0/22:2(13Z,16Z)/0:0) + Phosphate; enzyme: Phosphatidate phosphatase LPIN1 (LPIN1)
5. DG(20:0/22:2(13Z,16Z)/0:0) + Erucoyl-CoA => Coenzyme A + TG(20:0/22:2(13Z,16Z)/22:1(13Z)); enzyme: Diacylglycerol O-acyltransferase 1 (DGAT1)

Linked pathways:
Glycolysis via Dihydroxyacetone phosphate

Proteins:
Glycerol-3-phosphate acyltransferase 1, mitochondrial (GPAM, Q9HCL2); Glycerol-3-phosphate dehydrogenase [NAD(+)], cytoplasmic (GPD1, P21695); 1-acyl-sn-glycerol-3-phosphate acyltransferase alpha (AGPAT1, Q99943); Diacylglycerol O-acyltransferase 1 (DGAT1, O75907); Phosphatidate phosphatase LPIN1 (LPIN1, Q14693)

Metabolites:
Coenzyme A; DG(20:0/22:2(13Z,16Z)/0:0); Dihydroxyacetone phosphate; Docosadienoyl-CoA; Eicosanoyl-CoA; Erucoyl-CoA; Glycerol 3-phosphate; Hydrogen Ion; LPA(20:0/0:0); NAD; NADH; PA(20:0/22:2(13Z,16Z)); Phosphate; TG(20:0/22:2(13Z,16Z)/22:1(13Z)); Water

References:
PMID 18238778, PMID 21873652, PMID 16214399, PMID 8944226, PMID 24549054, PMID 7772607, PMID 14702039, PMID 17974005